Tyrosine metabolism in Rhizobium leguminosarum bv trifolii WSM1689
Subsystem of EMBL GEMs Rhizobium leguminosarum bv trifolii WSM1689, a genome-scale metabolic model of Rhizobium leguminosarum bv trifolii WSM1689. It holds 8 reactions and 5 genes.
The model file names no subsystems; reactions are grouped by the subsystem or pathway that their identifiers have in BiGG, VMH, KEGG or MetaCyc, so a group may be only a fragment of its pathway.

- 3-(4-Hydroxyphenyl)pyruvate + O2 → CO2 + Homogentisate in the cytosol. 4 Hydroxyphenylpyruvateoxygen oxidoreductase (EC 1.13.11.27), encoded by WP_025394199.1.
- O2 + Homogentisate → H+ + 4 Maleylacetoacetate in the cytosol. Homogentisateoxygen 1 2 oxidoreductase  decyclizing (EC 1.13.11.5), encoded by WP_025394200.1.
- 4 Maleylacetoacetate → 4 Fumarylacetoacetate in the cytosol. Maleylacetoacetate isomerase (EC 5.2.1.2), encoded by WP_025394202.1.
- H2O + 4 Fumarylacetoacetate → Acetoacetate + Fumarate + H+ in the cytosol. Fumarylacetoacetase (EC 3.7.1.2), no gene assigned.
- H2O + NAD+ + 2-Hydroxy-5-carboxymethylmuconate-Semialdehyde → 2 H+ + NADH + 5-Carboxymethyl-2-hydroxymuconate in the cytosol. 4 carboxy 2 hydroxymuconate 6 semialdehyde dehydrogenase (EC 1.2.1.60), no gene assigned.
- 5-Carboxymethyl-2-hydroxymuconate → 5-Carboxy-2-oxohept-3-enedioate in the cytosol. 5 carboxymethyl 2 hydroxymuconate delta isomerase (EC 5.3.3.10), no gene assigned.
- 2-Hydroxyhepta-2-4-dienedioate ⇌ 2-Oxohept-3-ene-1,7-dioate in the cytosol. 2-hydroxyhepta-2,4-diene-1,7-dioate isomerase, encoded by WP_025395181.1 or WP_025396510.1.
- H2O + 2-Oxohept-3-ene-1,7-dioate → 2,4-Dihydroxyhept-2-enedioate in the cytosol. 2-oxo-hept-3-ene-1,7-dioate hydratase (EC 4.2.1.-), no gene assigned.